One subsystem of blankName (saracardoso/Metabolic_Models), a genome-scale metabolic model of Homo sapiens: 4034 reactions and 586 genes (part 6 of 21).

811. MAR05758
   asparagine [extracellular] + Na+ [extracellular] + phenylalanine [cytosol] -> asparagine [cytosol] + Na+ [cytosol] + phenylalanine [extracellular]
   Genes: SLC7A6
   Evidence: PMID 14770309, 14770310

812. MAR05657
   asparagine [cytosol] + methionine [extracellular] + Na+ [extracellular] -> asparagine [extracellular] + methionine [cytosol] + Na+ [cytosol]
   Genes: SLC7A6 or SLC7A5
   Evidence: PMID 14770309, 14770310

813. MAR05759
   asparagine [extracellular] + Na+ [extracellular] + tyrosine [cytosol] -> asparagine [cytosol] + Na+ [cytosol] + tyrosine [extracellular]
   Genes: SLC7A6
   Evidence: PMID 14770309, 14770310

814. MAR05672
   asparagine [cytosol] + Na+ [extracellular] + tryptophan [extracellular] -> asparagine [extracellular] + Na+ [cytosol] + tryptophan [cytosol]
   Genes: SLC7A6 or SLC7A5
   Evidence: PMID 14770309, 14770310

815. MAR05760
   asparagine [extracellular] + cysteine [cytosol] + Na+ [extracellular] -> asparagine [cytosol] + cysteine [extracellular] + Na+ [cytosol]
   Genes: SLC7A6 or SLC1A5
   Evidence: PMID 14770309, 14770310

816. MAR05687
   asparagine [cytosol] + Na+ [extracellular] + phenylalanine [extracellular] -> asparagine [extracellular] + Na+ [cytosol] + phenylalanine [cytosol]
   Genes: SLC7A6
   Evidence: PMID 14770309, 14770310

817. MAR05761
   asparagine [extracellular] + leucine [cytosol] + Na+ [extracellular] -> asparagine [cytosol] + leucine [extracellular] + Na+ [cytosol]
   Genes: SLC7A6
   Evidence: PMID 14770309, 14770310

818. MAR05702
   asparagine [cytosol] + Na+ [extracellular] + tyrosine [extracellular] -> asparagine [extracellular] + Na+ [cytosol] + tyrosine [cytosol]
   Genes: SLC7A6
   Evidence: PMID 14770309, 14770310

819. MAR05762
   asparagine [extracellular] + Na+ [extracellular] + proline [cytosol] -> asparagine [cytosol] + Na+ [cytosol] + proline [extracellular]
   Genes: SLC7A6
   Evidence: PMID 14770309, 14770310

820. MAR05717
   asparagine [cytosol] + cysteine [extracellular] + Na+ [extracellular] -> asparagine [extracellular] + cysteine [cytosol] + Na+ [cytosol]
   Genes: SLC7A6 or SLC1A5 or SLC1A4
   Evidence: PMID 14770309, 14770310

821. MAR05763
   asparagine [extracellular] + Na+ [extracellular] + valine [cytosol] -> asparagine [cytosol] + Na+ [cytosol] + valine [extracellular]
   Genes: SLC7A6
   Evidence: PMID 14770309, 14770310

822. MAR05732
   asparagine [cytosol] + leucine [extracellular] + Na+ [extracellular] -> asparagine [extracellular] + leucine [cytosol] + Na+ [cytosol]
   Genes: SLC7A6
   Evidence: PMID 14770309, 14770310

823. MAR05764
   asparagine [extracellular] + Na+ [extracellular] + threonine [cytosol] -> asparagine [cytosol] + Na+ [cytosol] + threonine [extracellular]
   Genes: SLC7A6 or SLC1A5
   Evidence: PMID 14770309, 14770310

824. MAR05747
   asparagine [cytosol] + Na+ [extracellular] + proline [extracellular] -> asparagine [extracellular] + Na+ [cytosol] + proline [cytosol]
   Genes: SLC7A6
   Evidence: PMID 14770309, 14770310

825. MAR05765
   asparagine [extracellular] + homoserine [cytosol] + Na+ [extracellular] -> asparagine [cytosol] + homoserine [extracellular] + Na+ [cytosol]
   Genes: SLC7A6
   Evidence: PMID 14770309, 14770310

826. MAR05778
   asparagine [cytosol] + Na+ [extracellular] + valine [extracellular] -> asparagine [extracellular] + Na+ [cytosol] + valine [cytosol]
   Genes: SLC7A6
   Evidence: PMID 14770309, 14770310

827. MAR05766
   asparagine [extracellular] + isoleucine [cytosol] + Na+ [extracellular] -> asparagine [cytosol] + isoleucine [extracellular] + Na+ [cytosol]
   Genes: SLC7A6
   Evidence: PMID 14770309, 14770310

828. MAR05793
   asparagine [cytosol] + Na+ [extracellular] + threonine [extracellular] -> asparagine [extracellular] + Na+ [cytosol] + threonine [cytosol]
   Genes: SLC7A6 or SLC1A5
   Evidence: PMID 14770309, 14770310

829. MAR05882
   asparagine [extracellular] + lysine [cytosol] + Na+ [extracellular] -> asparagine [cytosol] + lysine [extracellular] + Na+ [cytosol]
   Genes: SLC7A6
   Evidence: PMID 14770309, 14770310

830. MAR05808
   asparagine [cytosol] + homoserine [extracellular] + Na+ [extracellular] -> asparagine [extracellular] + homoserine [cytosol] + Na+ [cytosol]
   Genes: SLC7A6
   Evidence: PMID 14770309, 14770310

831. MAR05884
   asparagine [extracellular] + Na+ [extracellular] + ornithine [cytosol] -> asparagine [cytosol] + Na+ [cytosol] + ornithine [extracellular]
   Genes: SLC7A6
   Evidence: PMID 14770309, 14770310

832. MAR05823
   asparagine [cytosol] + isoleucine [extracellular] + Na+ [extracellular] -> asparagine [extracellular] + isoleucine [cytosol] + Na+ [cytosol]
   Genes: SLC7A6
   Evidence: PMID 14770309, 14770310

833. MAR05885
   asparagine [extracellular] + histidine [cytosol] + Na+ [extracellular] -> asparagine [cytosol] + histidine [extracellular] + Na+ [cytosol]
   Genes: SLC7A6
   Evidence: PMID 14770309, 14770310

834. MAR05918
   asparagine [cytosol] + lysine [extracellular] -> asparagine [extracellular] + lysine [cytosol]
   Genes: SLC7A9 and SLC7A6 and SLC3A1
   Evidence: PMID 14770309, 14770310

835. MAR05886
   asparagine [extracellular] + citrulline [cytosol] + Na+ [extracellular] -> asparagine [cytosol] + citrulline [extracellular] + Na+ [cytosol]
   Genes: SLC7A6
   Evidence: PMID 14770309, 14770310

836. MAR05950
   asparagine [cytosol] + ornithine [extracellular] -> asparagine [extracellular] + ornithine [cytosol]
   Genes: SLC7A9 and SLC7A6 and SLC3A1
   Evidence: PMID 14770309, 14770310

837. MAR06382
   asparagine [extracellular] + H+ [cytosol] + Na+ [extracellular] -> asparagine [cytosol] + H+ [extracellular] + Na+ [cytosol]
   Genes: SLC38A5 or SLC38A1 or SLC38A2 or SLC38A4 or SLC6A14
   Evidence: PMID 12845534 Closed in the default model.

838. MAR05966
   asparagine [cytosol] + histidine [extracellular] -> asparagine [extracellular] + histidine [cytosol]
   Genes: SLC7A9 and SLC7A6 and SLC3A1
   Evidence: PMID 14770309, 14770310

839. Transport of L-Asparagine by Atb0 Transporter
   asparagine [extracellular] + chloride [extracellular] + 2 Na+ [extracellular] -> asparagine [cytosol] + chloride [cytosol] + 2 Na+ [cytosol]
   Genes: SLC6A14
   Evidence: PMID 18195088 Closed in the default model.

840. MAR05982
   asparagine [cytosol] + citrulline [extracellular] -> asparagine [extracellular] + citrulline [cytosol]
   Genes: SLC7A9 and SLC7A6 and SLC3A1
   Evidence: PMID 14770309, 14770310

841. Asparagine Transport by B0At3
   asparagine [extracellular] + chloride [extracellular] + Na+ [extracellular] -> asparagine [cytosol] + chloride [cytosol] + Na+ [cytosol]
   Genes: CLTRN and SLC6A18 Closed in the default model.

842. MAR05096
   asparagine [cytosol] -> asparagine [mitochondria]
   Evidence: PMID 11452978 Closed in the default model.

843. MAR04849
   citrulline [cytosol] -> citrulline [extracellular]
   Genes: SLC7A2
   Evidence: PMID 14770310, 11004451, 15465786, 16082501, 17466261, 7718542, 10049700, 10072483, 10391915, 10574970, 11311135, 11389679, 11557028, 11564694, 11742812, 11827462, 12117417, 12824232, 14574404, 7690540, 9751058, 9759917, 12883891, 16288981, 1904693, 4424190, 6432599, 9868191 Closed in the default model.

844. MAR04995
   citrulline [extracellular] + H+ [extracellular] + ornithine [cytosol] -> citrulline [cytosol] + H+ [cytosol] + ornithine [extracellular]
   Evidence: PMID 14770309, 14770310 Closed in the default model.

845. MAR05581
   citrulline [cytosol] + lysine [extracellular] <-> citrulline [extracellular] + lysine [cytosol]
   Genes: SLC7A6 or SLC7A5
   Evidence: PMID 14770309, 14770310

846. MAR05586
   citrulline [cytosol] + histidine [extracellular] <-> citrulline [extracellular] + histidine [cytosol]
   Genes: SLC7A6 or SLC7A5
   Evidence: PMID 14770309, 14770310

847. MAR05971
   citrulline [extracellular] + glycine [cytosol] -> citrulline [cytosol] + glycine [extracellular]
   Genes: SLC7A9 and SLC7A6 and SLC3A1
   Evidence: PMID 14770309, 14770310

848. MAR05831
   citrulline [cytosol] + glycine [extracellular] + Na+ [extracellular] -> citrulline [extracellular] + glycine [cytosol] + Na+ [cytosol]
   Genes: SLC7A6
   Evidence: PMID 14770309, 14770310

849. MAR05973
   citrulline [extracellular] + glutamine [cytosol] -> citrulline [cytosol] + glutamine [extracellular]
   Genes: SLC7A9 and SLC7A6 and SLC3A1
   Evidence: PMID 14770309, 14770310

850. MAR05841
   citrulline [cytosol] + glutamine [extracellular] + Na+ [extracellular] -> citrulline [extracellular] + glutamine [cytosol] + Na+ [cytosol]
   Genes: SLC7A6
   Evidence: PMID 14770309, 14770310

851. MAR05974
   citrulline [extracellular] + serine [cytosol] -> citrulline [cytosol] + serine [extracellular]
   Genes: SLC7A9 and SLC7A6 and SLC3A1
   Evidence: PMID 14770309, 14770310

852. MAR05846
   citrulline [cytosol] + Na+ [extracellular] + serine [extracellular] -> citrulline [extracellular] + Na+ [cytosol] + serine [cytosol]
   Genes: SLC7A6
   Evidence: PMID 14770309, 14770310

853. MAR05975
   citrulline [extracellular] + methionine [cytosol] -> citrulline [cytosol] + methionine [extracellular]
   Genes: SLC7A9 and SLC7A6 and SLC3A1
   Evidence: PMID 14770309, 14770310

854. MAR05851
   citrulline [cytosol] + methionine [extracellular] + Na+ [extracellular] -> citrulline [extracellular] + methionine [cytosol] + Na+ [cytosol]
   Genes: SLC7A6
   Evidence: PMID 14770309, 14770310

855. MAR05976
   citrulline [extracellular] + tryptophan [cytosol] -> citrulline [cytosol] + tryptophan [extracellular]
   Genes: SLC7A9 and SLC7A6 and SLC3A1
   Evidence: PMID 14770309, 14770310

856. MAR05856
   citrulline [cytosol] + Na+ [extracellular] + tryptophan [extracellular] -> citrulline [extracellular] + Na+ [cytosol] + tryptophan [cytosol]
   Genes: SLC7A6
   Evidence: PMID 14770309, 14770310

857. MAR05977
   citrulline [extracellular] + phenylalanine [cytosol] -> citrulline [cytosol] + phenylalanine [extracellular]
   Genes: SLC7A9 and SLC7A6 and SLC3A1
   Evidence: PMID 14770309, 14770310

858. MAR05861
   citrulline [cytosol] + Na+ [extracellular] + phenylalanine [extracellular] -> citrulline [extracellular] + Na+ [cytosol] + phenylalanine [cytosol]
   Genes: SLC7A6
   Evidence: PMID 14770309, 14770310

859. MAR05978
   citrulline [extracellular] + tyrosine [cytosol] -> citrulline [cytosol] + tyrosine [extracellular]
   Genes: SLC7A9 and SLC7A6 and SLC3A1
   Evidence: PMID 14770309, 14770310

860. MAR05866
   citrulline [cytosol] + Na+ [extracellular] + tyrosine [extracellular] -> citrulline [extracellular] + Na+ [cytosol] + tyrosine [cytosol]
   Genes: SLC7A6
   Evidence: PMID 14770309, 14770310

861. MAR05979
   citrulline [extracellular] + cysteine [cytosol] -> citrulline [cytosol] + cysteine [extracellular]
   Genes: SLC7A9 and SLC7A6 and SLC3A1
   Evidence: PMID 14770309, 14770310

862. MAR05871
   citrulline [cytosol] + cysteine [extracellular] + Na+ [extracellular] -> citrulline [extracellular] + cysteine [cytosol] + Na+ [cytosol]
   Genes: SLC7A6
   Evidence: PMID 14770309, 14770310

863. MAR05980
   citrulline [extracellular] + leucine [cytosol] -> citrulline [cytosol] + leucine [extracellular]
   Genes: SLC7A9 and SLC7A6 and SLC3A1
   Evidence: PMID 14770309, 14770310

864. MAR05876
   citrulline [cytosol] + leucine [extracellular] + Na+ [extracellular] -> citrulline [extracellular] + leucine [cytosol] + Na+ [cytosol]
   Genes: SLC7A6
   Evidence: PMID 14770309, 14770310

865. MAR05981
   citrulline [extracellular] + proline [cytosol] -> citrulline [cytosol] + proline [extracellular]
   Genes: SLC7A9 and SLC7A6 and SLC3A1
   Evidence: PMID 14770309, 14770310

866. MAR05881
   citrulline [cytosol] + Na+ [extracellular] + proline [extracellular] -> citrulline [extracellular] + Na+ [cytosol] + proline [cytosol]
   Genes: SLC7A6
   Evidence: PMID 14770309, 14770310

867. MAR05983
   citrulline [extracellular] + valine [cytosol] -> citrulline [cytosol] + valine [extracellular]
   Genes: SLC7A9 and SLC7A6 and SLC3A1
   Evidence: PMID 14770309, 14770310

868. MAR05891
   citrulline [cytosol] + Na+ [extracellular] + valine [extracellular] -> citrulline [extracellular] + Na+ [cytosol] + valine [cytosol]
   Genes: SLC7A6
   Evidence: PMID 14770309, 14770310

869. MAR05984
   citrulline [extracellular] + threonine [cytosol] -> citrulline [cytosol] + threonine [extracellular]
   Genes: SLC7A9 and SLC7A6 and SLC3A1
   Evidence: PMID 14770309, 14770310

870. MAR05896
   citrulline [cytosol] + Na+ [extracellular] + threonine [extracellular] -> citrulline [extracellular] + Na+ [cytosol] + threonine [cytosol]
   Genes: SLC7A6
   Evidence: PMID 14770309, 14770310

871. MAR05985
   citrulline [extracellular] + homoserine [cytosol] -> citrulline [cytosol] + homoserine [extracellular]
   Genes: SLC7A9 and SLC7A6 and SLC3A1
   Evidence: PMID 14770309, 14770310

872. MAR05901
   citrulline [cytosol] + homoserine [extracellular] + Na+ [extracellular] -> citrulline [extracellular] + homoserine [cytosol] + Na+ [cytosol]
   Genes: SLC7A6
   Evidence: PMID 14770309, 14770310

873. MAR05986
   citrulline [extracellular] + isoleucine [cytosol] -> citrulline [cytosol] + isoleucine [extracellular]
   Genes: SLC7A9 and SLC7A6 and SLC3A1
   Evidence: PMID 14770309, 14770310

874. MAR05906
   citrulline [cytosol] + isoleucine [extracellular] + Na+ [extracellular] -> citrulline [extracellular] + isoleucine [cytosol] + Na+ [cytosol]
   Genes: SLC7A6
   Evidence: PMID 14770309, 14770310

875. MAR05092
   isoleucine [cytosol] -> isoleucine [extracellular]
   Genes: (SLC7A8 and SLC3A2) or SLC7A2 or SLC7A5 or SLC36A1 or SLC7A1 or SLC43A1 or SLC7A7 or SLC7A3 or SLC43A2
   Evidence: PMID 12930836, 16288981, 911815, 10049700, 10574970, 11389679, 11557028, 11564694, 12824232, 14574404 Closed in the default model.

876. MAR05316
   isoleucine [extracellular] + Na+ [extracellular] -> isoleucine [cytosol] + Na+ [cytosol]
   Genes: SLC6A15 or SLC6A19 or SLC6A14
   Evidence: PMID 12930836, 17322374 Closed in the default model.

877. MAR05472
   glycine [cytosol] + isoleucine [extracellular] <-> glycine [extracellular] + isoleucine [cytosol]
   Genes: SLC7A5
   Evidence: PMID 14770309, 14770310

878. MAR05320
   glycine [extracellular] + Na+ [extracellular] -> glycine [cytosol] + Na+ [cytosol]
   Genes: SLC38A1 or SLC38A2 or SLC38A4 or SLC6A19 or SLC6A14
   Evidence: PMID 12845534, 10823827, 11452978, 15632147 Closed in the default model.

879. MAR05460
   glycine [cytosol] + serine [extracellular] -> glycine [extracellular] + serine [cytosol]
   Genes: SLC7A5 or SLC7A10 or SLC3A2
   Evidence: PMID 14770309, 14770310 Closed in the default model.

880. MAR05462
   glycine [cytosol] + tryptophan [extracellular] <-> glycine [extracellular] + tryptophan [cytosol]
   Genes: SLC7A5
   Evidence: PMID 14770309, 14770310

881. MAR05463
   glycine [cytosol] + phenylalanine [extracellular] <-> glycine [extracellular] + phenylalanine [cytosol]
   Genes: SLC7A5
   Evidence: PMID 14770309, 14770310

882. MAR05464
   glycine [cytosol] + tyrosine [extracellular] <-> glycine [extracellular] + tyrosine [cytosol]
   Genes: SLC7A5
   Evidence: PMID 14770309, 14770310

883. MAR05466
   glycine [cytosol] + leucine [extracellular] <-> glycine [extracellular] + leucine [cytosol]
   Genes: SLC7A5
   Evidence: PMID 14770309, 14770310

884. MAR05467
   glycine [cytosol] + proline [extracellular] <-> glycine [extracellular] + proline [cytosol]
   Genes: SLC7A5
   Evidence: PMID 14770309, 14770310

885. MAR05469
   glycine [cytosol] + valine [extracellular] <-> glycine [extracellular] + valine [cytosol]
   Genes: SLC7A5
   Evidence: PMID 14770309, 14770310

886. MAR05471
   glycine [cytosol] + homoserine [extracellular] <-> glycine [extracellular] + homoserine [cytosol]
   Genes: SLC7A5
   Evidence: PMID 14770309, 14770310

887. MAR05588
   glutamine [cytosol] + glycine [extracellular] + Na+ [extracellular] -> glutamine [extracellular] + glycine [cytosol] + Na+ [cytosol]
   Genes: SLC7A6 or SLC7A5
   Evidence: PMID 14770309, 14770310

888. MAR05493
   glutamine [cytosol] + leucine [extracellular] <-> glutamine [extracellular] + leucine [cytosol]
   Genes: SLC7A5
   Evidence: PMID 14770309, 14770310

889. MAR05494
   glutamine [cytosol] + proline [extracellular] <-> glutamine [extracellular] + proline [cytosol]
   Genes: SLC7A5
   Evidence: PMID 14770309, 14770310

890. MAR05496
   glutamine [cytosol] + valine [extracellular] <-> glutamine [extracellular] + valine [cytosol]
   Genes: SLC7A5
   Evidence: PMID 14770309, 14770310

891. MAR05498
   glutamine [cytosol] + homoserine [extracellular] <-> glutamine [extracellular] + homoserine [cytosol]
   Genes: SLC7A5
   Evidence: PMID 14770309, 14770310

892. MAR05499
   glutamine [cytosol] + isoleucine [extracellular] <-> glutamine [extracellular] + isoleucine [cytosol]
   Genes: SLC7A5
   Evidence: PMID 14770309, 14770310

893. MAR05617
   glutamine [extracellular] + glycine [cytosol] + Na+ [extracellular] -> glutamine [cytosol] + glycine [extracellular] + Na+ [cytosol]
   Genes: SLC7A6 or SLC7A5
   Evidence: PMID 14770309, 14770310

894. MAR05497
   glutamine [cytosol] + threonine [extracellular] -> glutamine [extracellular] + threonine [cytosol]
   Genes: SLC7A5 or SLC7A10 or SLC3A2
   Evidence: PMID 14770309, 14770310 Closed in the default model.

895. MAR05619
   glutamine [extracellular] + Na+ [extracellular] + serine [cytosol] -> glutamine [cytosol] + Na+ [cytosol] + serine [extracellular]
   Genes: SLC7A6 or SLC1A5
   Evidence: PMID 14770309, 14770310

896. MAR05634
   glutamine [cytosol] + Na+ [extracellular] + serine [extracellular] -> glutamine [extracellular] + Na+ [cytosol] + serine [cytosol]
   Genes: SLC7A6 or SLC1A5
   Evidence: PMID 14770309, 14770310

897. MAR05620
   glutamine [extracellular] + methionine [cytosol] + Na+ [extracellular] -> glutamine [cytosol] + methionine [extracellular] + Na+ [cytosol]
   Genes: SLC7A6 or SLC7A5
   Evidence: PMID 14770309, 14770310

898. MAR05649
   glutamine [cytosol] + methionine [extracellular] + Na+ [extracellular] -> glutamine [extracellular] + methionine [cytosol] + Na+ [cytosol]
   Genes: SLC7A6 or SLC7A5
   Evidence: PMID 14770309, 14770310

899. MAR05621
   glutamine [extracellular] + Na+ [extracellular] + tryptophan [cytosol] -> glutamine [cytosol] + Na+ [cytosol] + tryptophan [extracellular]
   Genes: SLC7A6 or SLC7A5
   Evidence: PMID 14770309, 14770310

900. MAR05664
   glutamine [cytosol] + Na+ [extracellular] + tryptophan [extracellular] -> glutamine [extracellular] + Na+ [cytosol] + tryptophan [cytosol]
   Genes: SLC7A6 or SLC7A5
   Evidence: PMID 14770309, 14770310

901. MAR05622
   glutamine [extracellular] + Na+ [extracellular] + phenylalanine [cytosol] -> glutamine [cytosol] + Na+ [cytosol] + phenylalanine [extracellular]
   Genes: SLC7A6 or SLC7A5
   Evidence: PMID 14770309, 14770310

902. MAR05679
   glutamine [cytosol] + Na+ [extracellular] + phenylalanine [extracellular] -> glutamine [extracellular] + Na+ [cytosol] + phenylalanine [cytosol]
   Genes: SLC7A6
   Evidence: PMID 14770309, 14770310

903. MAR05623
   glutamine [extracellular] + Na+ [extracellular] + tyrosine [cytosol] -> glutamine [cytosol] + Na+ [cytosol] + tyrosine [extracellular]
   Genes: SLC7A6 or SLC7A5
   Evidence: PMID 14770309, 14770310

904. MAR05694
   glutamine [cytosol] + Na+ [extracellular] + tyrosine [extracellular] -> glutamine [extracellular] + Na+ [cytosol] + tyrosine [cytosol]
   Genes: SLC7A6
   Evidence: PMID 14770309, 14770310

905. MAR05624
   cysteine [cytosol] + glutamine [extracellular] + Na+ [extracellular] -> cysteine [extracellular] + glutamine [cytosol] + Na+ [cytosol]
   Genes: SLC7A6 or SLC1A5
   Evidence: PMID 14770309, 14770310

906. MAR05553
   cysteine [cytosol] + valine [extracellular] <-> cysteine [extracellular] + valine [cytosol]
   Genes: SLC7A5
   Evidence: PMID 14770309, 14770310

907. MAR05554
   cysteine [cytosol] + threonine [extracellular] <-> cysteine [extracellular] + threonine [cytosol]
   Genes: SLC7A5
   Evidence: PMID 14770309, 14770310

908. MAR05555
   cysteine [cytosol] + homoserine [extracellular] <-> cysteine [extracellular] + homoserine [cytosol]
   Genes: SLC7A5
   Evidence: PMID 14770309, 14770310

909. MAR05556
   cysteine [cytosol] + isoleucine [extracellular] <-> cysteine [extracellular] + isoleucine [cytosol]
   Genes: SLC7A5
   Evidence: PMID 14770309, 14770310

910. MAR05707
   cysteine [extracellular] + glycine [cytosol] + Na+ [extracellular] -> cysteine [cytosol] + glycine [extracellular] + Na+ [cytosol]
   Genes: SLC7A6
   Evidence: PMID 14770309, 14770310

911. MAR05594
   cysteine [cytosol] + glycine [extracellular] + Na+ [extracellular] -> cysteine [extracellular] + glycine [cytosol] + Na+ [cytosol]
   Genes: SLC7A6 or SLC7A5
   Evidence: PMID 14770309, 14770310

912. MAR05709
   cysteine [extracellular] + glutamine [cytosol] + Na+ [extracellular] -> cysteine [cytosol] + glutamine [extracellular] + Na+ [cytosol]
   Genes: SLC7A6 or SLC1A5 or SLC1A4
   Evidence: PMID 14770309, 14770310

913. MAR05639
   cysteine [cytosol] + Na+ [extracellular] + serine [extracellular] -> cysteine [extracellular] + Na+ [cytosol] + serine [cytosol]
   Genes: SLC7A6 or SLC1A5 or SLC1A4
   Evidence: PMID 14770309, 14770310

914. MAR05710
   cysteine [extracellular] + Na+ [extracellular] + serine [cytosol] -> cysteine [cytosol] + Na+ [cytosol] + serine [extracellular]
   Genes: SLC7A6 or SLC1A5 or SLC1A4
   Evidence: PMID 14770309, 14770310

915. MAR05654
   cysteine [cytosol] + methionine [extracellular] + Na+ [extracellular] -> cysteine [extracellular] + methionine [cytosol] + Na+ [cytosol]
   Genes: SLC7A6 or SLC7A5
   Evidence: PMID 14770309, 14770310

916. MAR05711
   cysteine [extracellular] + methionine [cytosol] + Na+ [extracellular] -> cysteine [cytosol] + methionine [extracellular] + Na+ [cytosol]
   Genes: SLC7A6
   Evidence: PMID 14770309, 14770310

917. MAR05669
   cysteine [cytosol] + Na+ [extracellular] + tryptophan [extracellular] -> cysteine [extracellular] + Na+ [cytosol] + tryptophan [cytosol]
   Genes: SLC7A6 or SLC7A5
   Evidence: PMID 14770309, 14770310

918. MAR05712
   cysteine [extracellular] + Na+ [extracellular] + tryptophan [cytosol] -> cysteine [cytosol] + Na+ [cytosol] + tryptophan [extracellular]
   Genes: SLC7A6
   Evidence: PMID 14770309, 14770310

919. MAR05684
   cysteine [cytosol] + Na+ [extracellular] + phenylalanine [extracellular] -> cysteine [extracellular] + Na+ [cytosol] + phenylalanine [cytosol]
   Genes: SLC7A6
   Evidence: PMID 14770309, 14770310

920. MAR05713
   cysteine [extracellular] + Na+ [extracellular] + phenylalanine [cytosol] -> cysteine [cytosol] + Na+ [cytosol] + phenylalanine [extracellular]
   Genes: SLC7A6
   Evidence: PMID 14770309, 14770310

921. MAR05699
   cysteine [cytosol] + Na+ [extracellular] + tyrosine [extracellular] -> cysteine [extracellular] + Na+ [cytosol] + tyrosine [cytosol]
   Genes: SLC7A6
   Evidence: PMID 14770309, 14770310

922. MAR05714
   cysteine [extracellular] + Na+ [extracellular] + tyrosine [cytosol] -> cysteine [cytosol] + Na+ [cytosol] + tyrosine [extracellular]
   Genes: SLC7A6
   Evidence: PMID 14770309, 14770310

923. MAR05730
   cysteine [cytosol] + leucine [extracellular] + Na+ [extracellular] -> cysteine [extracellular] + leucine [cytosol] + Na+ [cytosol]
   Genes: SLC7A6
   Evidence: PMID 14770309, 14770310

924. MAR05715
   cysteine [extracellular] + leucine [cytosol] + Na+ [extracellular] -> cysteine [cytosol] + leucine [extracellular] + Na+ [cytosol]
   Genes: SLC7A6
   Evidence: PMID 14770309, 14770310

925. MAR05745
   cysteine [cytosol] + Na+ [extracellular] + proline [extracellular] -> cysteine [extracellular] + Na+ [cytosol] + proline [cytosol]
   Genes: SLC7A6
   Evidence: PMID 14770309, 14770310

926. MAR05716
   cysteine [extracellular] + Na+ [extracellular] + proline [cytosol] -> cysteine [cytosol] + Na+ [cytosol] + proline [extracellular]
   Genes: SLC7A6
   Evidence: PMID 14770309, 14770310

927. MAR05775
   cysteine [cytosol] + Na+ [extracellular] + valine [extracellular] -> cysteine [extracellular] + Na+ [cytosol] + valine [cytosol]
   Genes: SLC7A6
   Evidence: PMID 14770309, 14770310

928. MAR05718
   cysteine [extracellular] + Na+ [extracellular] + valine [cytosol] -> cysteine [cytosol] + Na+ [cytosol] + valine [extracellular]
   Genes: SLC7A6
   Evidence: PMID 14770309, 14770310

929. MAR05790
   cysteine [cytosol] + Na+ [extracellular] + threonine [extracellular] -> cysteine [extracellular] + Na+ [cytosol] + threonine [cytosol]
   Genes: SLC7A6 or SLC1A5 or SLC1A4
   Evidence: PMID 14770309, 14770310

930. MAR05719
   cysteine [extracellular] + Na+ [extracellular] + threonine [cytosol] -> cysteine [cytosol] + Na+ [cytosol] + threonine [extracellular]
   Genes: SLC7A6 or SLC1A5 or SLC1A4 or SLC7A11
   Evidence: PMID 14770309, 14770310 Closed in the default model.

931. MAR05805
   cysteine [cytosol] + homoserine [extracellular] + Na+ [extracellular] -> cysteine [extracellular] + homoserine [cytosol] + Na+ [cytosol]
   Genes: SLC7A6
   Evidence: PMID 14770309, 14770310

932. MAR05720
   cysteine [extracellular] + homoserine [cytosol] + Na+ [extracellular] -> cysteine [cytosol] + homoserine [extracellular] + Na+ [cytosol]
   Genes: SLC7A6
   Evidence: PMID 14770309, 14770310

933. MAR05820
   cysteine [cytosol] + isoleucine [extracellular] + Na+ [extracellular] -> cysteine [extracellular] + isoleucine [cytosol] + Na+ [cytosol]
   Genes: SLC7A6
   Evidence: PMID 14770309, 14770310

934. MAR05721
   cysteine [extracellular] + isoleucine [cytosol] + Na+ [extracellular] -> cysteine [cytosol] + isoleucine [extracellular] + Na+ [cytosol]
   Genes: SLC7A6
   Evidence: PMID 14770309, 14770310

935. MAR05915
   cysteine [cytosol] + lysine [extracellular] -> cysteine [extracellular] + lysine [cytosol]
   Genes: SLC7A9 and SLC7A6 and SLC3A1
   Evidence: PMID 14770309, 14770310

936. MAR05867
   cysteine [extracellular] + lysine [cytosol] + Na+ [extracellular] -> cysteine [cytosol] + lysine [extracellular] + Na+ [cytosol]
   Genes: SLC7A6
   Evidence: PMID 14770309, 14770310

937. MAR05947
   cysteine [cytosol] + ornithine [extracellular] -> cysteine [extracellular] + ornithine [cytosol]
   Genes: SLC7A9 and SLC7A6 and SLC3A1
   Evidence: PMID 14770309, 14770310

938. MAR05869
   cysteine [extracellular] + Na+ [extracellular] + ornithine [cytosol] -> cysteine [cytosol] + Na+ [cytosol] + ornithine [extracellular]
   Genes: SLC7A6
   Evidence: PMID 14770309, 14770310

939. MAR05963
   cysteine [cytosol] + histidine [extracellular] -> cysteine [extracellular] + histidine [cytosol]
   Genes: SLC7A9 and SLC7A6 and SLC3A1
   Evidence: PMID 14770309, 14770310

940. MAR05870
   cysteine [extracellular] + histidine [cytosol] + Na+ [extracellular] -> cysteine [cytosol] + histidine [extracellular] + Na+ [cytosol]
   Genes: SLC7A6
   Evidence: PMID 14770309, 14770310

941. MAR05121
   cysteine [cytosol] -> cysteine [mitochondria]
   Evidence: PMID 911815, 12930836, 16288981

942. MAR05333
   histidine [extracellular] + Na+ [extracellular] -> histidine [cytosol] + Na+ [cytosol]
   Genes: SLC38A2 or SLC38A4 or SLC6A14
   Evidence: PMID 10823827, 12845534 Closed in the default model.

943. MAR05070
   histidine [cytosol] -> histidine [extracellular]
   Genes: (SLC7A8 and SLC3A2) or SLC7A2 or SLC7A5 or SLC36A1 or SLC7A1 or SLC43A1 or SLC7A7 or SLC7A3 or SLC43A2
   Evidence: PMID 14770310, 11004451, 15465786, 16082501, 17466261, 7718542, 10049700, 10072483, 10391915, 10574970, 11311135, 11389679, 11557028, 11564694, 11742812, 11827462, 12117417, 12824232, 14574404, 7690540, 9751058, 9759917, 12883891, 16288981, 1904693, 4424190, 6432599, 9868191 Closed in the default model.

944. MAR05335
   H+ [cytosol] + histidine [extracellular] + 2 Na+ [extracellular] -> H+ [extracellular] + histidine [cytosol] + 2 Na+ [cytosol]
   Genes: SLC38A3 Closed in the default model.

945. MAR05580
   histidine [cytosol] + lysine [extracellular] <-> histidine [extracellular] + lysine [cytosol]
   Genes: SLC7A6 or SLC7A5
   Evidence: PMID 14770309, 14770310

946. MAR05585
   histidine [cytosol] + ornithine [extracellular] <-> histidine [extracellular] + ornithine [cytosol]
   Genes: SLC7A6 or SLC7A5
   Evidence: PMID 14770309, 14770310

947. MAR05955
   glycine [cytosol] + histidine [extracellular] -> glycine [extracellular] + histidine [cytosol]
   Genes: SLC7A9 and SLC7A6 and SLC3A1
   Evidence: PMID 14770309, 14770310

948. MAR05589
   glycine [extracellular] + Na+ [extracellular] + serine [cytosol] -> glycine [cytosol] + Na+ [cytosol] + serine [extracellular]
   Genes: SLC7A6 or SLC7A5
   Evidence: PMID 14770309, 14770310

949. MAR05470
   glycine [cytosol] + threonine [extracellular] -> glycine [extracellular] + threonine [cytosol]
   Genes: SLC7A5 or SLC7A10 or SLC3A2
   Evidence: PMID 14770309, 14770310 Closed in the default model.

950. MAR05590
   glycine [extracellular] + methionine [cytosol] + Na+ [extracellular] -> glycine [cytosol] + methionine [extracellular] + Na+ [cytosol]
   Genes: SLC7A6 or SLC7A5
   Evidence: PMID 14770309, 14770310

951. MAR05632
   glycine [cytosol] + Na+ [extracellular] + serine [extracellular] -> glycine [extracellular] + Na+ [cytosol] + serine [cytosol]
   Genes: SLC7A6 or SLC7A5
   Evidence: PMID 14770309, 14770310

952. MAR05591
   glycine [extracellular] + Na+ [extracellular] + tryptophan [cytosol] -> glycine [cytosol] + Na+ [cytosol] + tryptophan [extracellular]
   Genes: SLC7A6 or SLC7A5
   Evidence: PMID 14770309, 14770310

953. MAR05647
   glycine [cytosol] + methionine [extracellular] + Na+ [extracellular] -> glycine [extracellular] + methionine [cytosol] + Na+ [cytosol]
   Genes: SLC7A6 or SLC7A5
   Evidence: PMID 14770309, 14770310

954. MAR05592
   glycine [extracellular] + Na+ [extracellular] + phenylalanine [cytosol] -> glycine [cytosol] + Na+ [cytosol] + phenylalanine [extracellular]
   Genes: SLC7A6 or SLC7A5
   Evidence: PMID 14770309, 14770310

955. MAR05662
   glycine [cytosol] + Na+ [extracellular] + tryptophan [extracellular] -> glycine [extracellular] + Na+ [cytosol] + tryptophan [cytosol]
   Genes: SLC7A6 or SLC7A5
   Evidence: PMID 14770309, 14770310

956. MAR05593
   glycine [extracellular] + Na+ [extracellular] + tyrosine [cytosol] -> glycine [cytosol] + Na+ [cytosol] + tyrosine [extracellular]
   Genes: SLC7A6 or SLC7A5
   Evidence: PMID 14770309, 14770310

957. MAR05677
   glycine [cytosol] + Na+ [extracellular] + phenylalanine [extracellular] -> glycine [extracellular] + Na+ [cytosol] + phenylalanine [cytosol]
   Genes: SLC7A6
   Evidence: PMID 14770309, 14770310

958. MAR05595
   glycine [extracellular] + leucine [cytosol] + Na+ [extracellular] -> glycine [cytosol] + leucine [extracellular] + Na+ [cytosol]
   Genes: SLC7A6 or SLC7A5
   Evidence: PMID 14770309, 14770310

959. MAR05692
   glycine [cytosol] + Na+ [extracellular] + tyrosine [extracellular] -> glycine [extracellular] + Na+ [cytosol] + tyrosine [cytosol]
   Genes: SLC7A6
   Evidence: PMID 14770309, 14770310

960. MAR05596
   glycine [extracellular] + Na+ [extracellular] + proline [cytosol] -> glycine [cytosol] + Na+ [cytosol] + proline [extracellular]
   Genes: SLC7A6 or SLC7A5
   Evidence: PMID 14770309, 14770310

961. MAR05722
   glycine [cytosol] + leucine [extracellular] + Na+ [extracellular] -> glycine [extracellular] + leucine [cytosol] + Na+ [cytosol]
   Genes: SLC7A6
   Evidence: PMID 14770309, 14770310

962. MAR05598
   glycine [extracellular] + Na+ [extracellular] + valine [cytosol] -> glycine [cytosol] + Na+ [cytosol] + valine [extracellular]
   Genes: SLC7A6 or SLC7A5
   Evidence: PMID 14770309, 14770310

963. MAR05737
   glycine [cytosol] + Na+ [extracellular] + proline [extracellular] -> glycine [extracellular] + Na+ [cytosol] + proline [cytosol]
   Genes: SLC7A6
   Evidence: PMID 14770309, 14770310

964. MAR05599
   glycine [extracellular] + Na+ [extracellular] + threonine [cytosol] -> glycine [cytosol] + Na+ [cytosol] + threonine [extracellular]
   Genes: SLC7A6 or SLC7A5
   Evidence: PMID 14770309, 14770310

965. MAR05767
   glycine [cytosol] + Na+ [extracellular] + valine [extracellular] -> glycine [extracellular] + Na+ [cytosol] + valine [cytosol]
   Genes: SLC7A6
   Evidence: PMID 14770309, 14770310

966. MAR05600
   glycine [extracellular] + homoserine [cytosol] + Na+ [extracellular] -> glycine [cytosol] + homoserine [extracellular] + Na+ [cytosol]
   Genes: SLC7A6 or SLC7A5
   Evidence: PMID 14770309, 14770310

967. MAR05782
   glycine [cytosol] + Na+ [extracellular] + threonine [extracellular] -> glycine [extracellular] + Na+ [cytosol] + threonine [cytosol]
   Genes: SLC7A6
   Evidence: PMID 14770309, 14770310

968. MAR05601
   glycine [extracellular] + isoleucine [cytosol] + Na+ [extracellular] -> glycine [cytosol] + isoleucine [extracellular] + Na+ [cytosol]
   Genes: SLC7A6 or SLC7A5
   Evidence: PMID 14770309, 14770310

969. MAR05797
   glycine [cytosol] + homoserine [extracellular] + Na+ [extracellular] -> glycine [extracellular] + homoserine [cytosol] + Na+ [cytosol]
   Genes: SLC7A6
   Evidence: PMID 14770309, 14770310

970. MAR05827
   glycine [extracellular] + lysine [cytosol] + Na+ [extracellular] -> glycine [cytosol] + lysine [extracellular] + Na+ [cytosol]
   Genes: SLC7A6
   Evidence: PMID 14770309, 14770310

971. MAR05812
   glycine [cytosol] + isoleucine [extracellular] + Na+ [extracellular] -> glycine [extracellular] + isoleucine [cytosol] + Na+ [cytosol]
   Genes: SLC7A6
   Evidence: PMID 14770309, 14770310

972. MAR05829
   glycine [extracellular] + Na+ [extracellular] + ornithine [cytosol] -> glycine [cytosol] + Na+ [cytosol] + ornithine [extracellular]
   Genes: SLC7A6
   Evidence: PMID 14770309, 14770310

973. MAR05907
   glycine [cytosol] + lysine [extracellular] -> glycine [extracellular] + lysine [cytosol]
   Genes: SLC7A9 and SLC7A6 and SLC3A1
   Evidence: PMID 14770309, 14770310

974. MAR05830
   glycine [extracellular] + histidine [cytosol] + Na+ [extracellular] -> glycine [cytosol] + histidine [extracellular] + Na+ [cytosol]
   Genes: SLC7A6
   Evidence: PMID 14770309, 14770310

975. MAR05939
   glycine [cytosol] + ornithine [extracellular] -> glycine [extracellular] + ornithine [cytosol]
   Genes: SLC7A9 and SLC7A6 and SLC3A1
   Evidence: PMID 14770309, 14770310

976. MAR06371
   glycine [extracellular] + H+ [extracellular] -> glycine [cytosol] + H+ [cytosol]
   Genes: SLC36A1 or SLC36A4 or SLC36A3 or SLC36A2
   Evidence: PMID 12748860 Closed in the default model.

977. MAR07644
   D-alanine [cytosol] + glycine [extracellular] <-> D-alanine [extracellular] + glycine [cytosol]
   Genes: SLC7A10 and SLC3A2

978. MAR07643
   D-alanine [cytosol] + glutamine [extracellular] <-> D-alanine [extracellular] + glutamine [cytosol]
   Genes: SLC7A10 and SLC3A2

979. MAR07645
   D-alanine [extracellular] + H+ [extracellular] -> D-alanine [cytosol] + H+ [cytosol]
   Genes: SLC36A1 Closed in the default model.

980. MAR07646
   D-alanine [cytosol] -> D-alanine [peroxisome]
   Genes: SLC36A1 Closed in the default model.

981. MAR09190
   D-alanine [extracellular] -> D-alanine [cytosol]
   Genes: SLC7A10 and SLC3A2

982. MAR05724
   glutamine [cytosol] + leucine [extracellular] + Na+ [extracellular] -> glutamine [extracellular] + leucine [cytosol] + Na+ [cytosol]
   Genes: SLC7A6
   Evidence: PMID 14770309, 14770310

983. MAR05625
   glutamine [extracellular] + leucine [cytosol] + Na+ [extracellular] -> glutamine [cytosol] + leucine [extracellular] + Na+ [cytosol]
   Genes: SLC7A6 or SLC7A5
   Evidence: PMID 14770309, 14770310

984. MAR05739
   glutamine [cytosol] + Na+ [extracellular] + proline [extracellular] -> glutamine [extracellular] + Na+ [cytosol] + proline [cytosol]
   Genes: SLC7A6
   Evidence: PMID 14770309, 14770310

985. MAR05626
   glutamine [extracellular] + Na+ [extracellular] + proline [cytosol] -> glutamine [cytosol] + Na+ [cytosol] + proline [extracellular]
   Genes: SLC7A6 or SLC7A5
   Evidence: PMID 14770309, 14770310

986. MAR05769
   glutamine [cytosol] + Na+ [extracellular] + valine [extracellular] -> glutamine [extracellular] + Na+ [cytosol] + valine [cytosol]
   Genes: SLC7A6
   Evidence: PMID 14770309, 14770310

987. MAR05628
   glutamine [extracellular] + Na+ [extracellular] + valine [cytosol] -> glutamine [cytosol] + Na+ [cytosol] + valine [extracellular]
   Genes: SLC7A6 or SLC7A5
   Evidence: PMID 14770309, 14770310

988. MAR05784
   glutamine [cytosol] + Na+ [extracellular] + threonine [extracellular] -> glutamine [extracellular] + Na+ [cytosol] + threonine [cytosol]
   Genes: SLC7A6 or SLC1A5
   Evidence: PMID 14770309, 14770310

989. MAR05629
   glutamine [extracellular] + Na+ [extracellular] + threonine [cytosol] -> glutamine [cytosol] + Na+ [cytosol] + threonine [extracellular]
   Genes: SLC7A6 or SLC1A5
   Evidence: PMID 14770309, 14770310

990. MAR05799
   glutamine [cytosol] + homoserine [extracellular] + Na+ [extracellular] -> glutamine [extracellular] + homoserine [cytosol] + Na+ [cytosol]
   Genes: SLC7A6
   Evidence: PMID 14770309, 14770310

Subsystem: Transport reactions